# Cardiolipin Biosynthesis CL(14:0/18:1(11Z)/18:1(11Z)/22:0) (SMP0008412, PW009270)

Organism: Saccharomyces cerevisiae
Category: Metabolite Pathway / Metabolic

## Description
The biosynthesis of cardiolipin (CL) begins in the endoplasmic reticulum. Glycerone phosphate interacts with an NADPH resulting in the release of NADP and glycerol 3-phosphate. Glycerol 3-phosphate reacts with glycerol-3-phosphate O-acyltransferase resulting in the release of 1-acyl-sn-glycerol 3-phosphate (lysophosphatidic acid or LysoPA). The resulting compound reacts with an acyl-CoA via lysophosphatidate acyltransferase, resulting in the release of a phosphatidic acid (PA or 1,2-diacyl-sn-glycerol 3-phosphate). Phosphatidic acid is transported to the mitochondrial outer membrane. Once in, it gets transported into the mitochondrial inner membrane. The phosphatidic acid reacts with cytidine triphosphate through a phosphatidate cytidyltransferase resulting in the release of a CDP-diacylglycerol (CDP-DG). The resulting compound reacts with a glycerol 3-phosphate through a CDP-diacylglycerol-glycerol-3-phosphate 3-phosphatidyltransferase resulting in the release of cytidine monophosphate and phosphatidylglycerophosphate (PGP). PGP reacts with phosphatidylglycerophosphatase GEP4 resulting in the release of phosphatidylglycerol (PG). PG reacts with a CDP-DG through a cardiolipin synthase resulting in the release of CL and cytidine monophosphate. Cardiolipin remodelling begins with the removal of an acyl chain to form 1-monolysocardiolipin (1-MLCL) via the lipase Cld1p. This is followed by the enzyme Taz1p transferring an acyl chain from a phospholipid (e.g. phosphatidylcholine) to reform cardiolipin.

## Proteins
Glycerol-3-phosphate O-acyltransferase 2 (GPT2, P36148); Glycerol-3-phosphate O-acyltransferase 1 (SCT1, P32784); acyl-CoA:lyso-phospholipid acyltransferase (ALE1, Q08548); Probable 1-acyl-sn-glycerol-3-phosphate acyltransferase (SLC1, P33333); Lipase 4 (TGL4, P36165); Lysophosphatidic acid:oleoyl-CoA acyltransferase 1 (LOA1, Q06508); Lipase 5 (TGL5, Q12043); CDP-diacylglycerol--glycerol-3-phosphate 3-phosphatidyltransferase (PGS1, P25578); Phosphatidate cytidylyltransferase, mitochondrial (TAM41, P53230); Phosphatidylglycerophosphatase GEP4, mitochondrial (GEP4, P38812); Protein UPS1, mitochondrial (UPS1, Q05776); Mitochondrial distribution and morphology protein 34 (MDM34, P53083); Phosphatidate cytidylyltransferase (CDS1, P38221); Mitochondrial distribution and morphology protein 35 (MDM35, O60200); Maintenance of mitochondrial morphology protein 1 (MMM1, P41800); Mitochondrial distribution and morphology protein 10 (MDM10, P18409); Mitochondrial distribution and morphology protein 12 (MDM12, Q92328); Cardiolipin synthase (CMP-forming) (CRD1, Q07560); lipase Cldp1 (CENPK1137D_3078, N1P9W4); transacylase Taz1p (CENPK1137D_1833, N1NWI7)

## Metabolites
(2E)-Hexadecenoyl-CoA; 1-MLCL(0:0/16:0/16:0/16:0); 1-palmitoylglycerol 3-phosphate; 2-MLCL(16:0/16:0/16:0/0:0); CDP-DG(14:0/18:1(11Z)); CDP-DG(18:1(11Z)/22:0); CL(14:0/18:1(11Z)/18:1(11Z)/22:0); Coenzyme A; Cytidine monophosphate; Cytidine triphosphate; Glycerol 3-phosphate; Glycerone phosphate; Hydrogen Ion; NADP; NADPH; PA(14:0/18:1(11Z)); PG(14:0/18:1(11Z)); PGP(14:0/18:1(11Z)); Palmityl-CoA; Phosphate; Pyrophosphate; Water

## Reactions
1. Hydrogen Ion + Glycerone phosphate + NADPH => NADP + Glycerol 3-phosphate
2. (2E)-Hexadecenoyl-CoA + Glycerol 3-phosphate => Coenzyme A + 1-palmitoylglycerol 3-phosphate; catalysed by Glycerol-3-phosphate O-acyltransferase (GPT2, SCT1)
3. Palmityl-CoA + 1-palmitoylglycerol 3-phosphate => Coenzyme A + PA(14:0/18:1(11Z)); catalysed by oleoyl-CoA: lysophosphatidate acyltransferase (LOA1, ALE1, TGL4, SLC1, TGL5)
4. Transport: PA(14:0/18:1(11Z)) [Mitochondrial Outer Membrane] => PA(14:0/18:1(11Z)) [Inner Membrane]; transporter: Ups1/Mdm35p heterodimer (UPS1, MDM35)
5. Transport: PA(14:0/18:1(11Z)) [Endoplasmic Reticulum] => PA(14:0/18:1(11Z)) [Mitochondrial Outer Membrane]; transporter: ERMES COMPLEX (MMM1, MDM12, MDM10, MDM34)
6. Cytidine triphosphate + Hydrogen Ion + PA(14:0/18:1(11Z)) => CDP-DG(14:0/18:1(11Z)) + Pyrophosphate; catalysed by Phosphatidate cytidylyltransferase (CDS1, TAM41); EC 2.7.7.41
7. CDP-DG(14:0/18:1(11Z)) + Glycerol 3-phosphate => Cytidine monophosphate + Hydrogen Ion + PGP(14:0/18:1(11Z)); catalysed by CDP-diacylglycerol--glycerol-3-phosphate 3-phosphatidyltransferase (PGS1); EC 2.7.8.5
8. Water + PGP(14:0/18:1(11Z)) => Phosphate + PG(14:0/18:1(11Z)); catalysed by Phosphatidylglycerophosphatase GEP4, mitochondrial (GEP4); EC 3.1.3.27
9. CDP-DG(18:1(11Z)/22:0) + PG(14:0/18:1(11Z)) => Cytidine monophosphate + Hydrogen Ion + CL(14:0/18:1(11Z)/18:1(11Z)/22:0); catalysed by Cardiolipin synthase (CMP-forming) (CRD1); EC 2.7.8.41
10. CL(14:0/18:1(11Z)/18:1(11Z)/22:0) => CL(14:0/18:1(11Z)/18:1(11Z)/22:0) (the change is not specified)
11. CL(14:0/18:1(11Z)/18:1(11Z)/22:0) => 1-MLCL(0:0/16:0/16:0/16:0); catalysed by lipase Cldp1 (CENPK1137D_3078)
12. 1-MLCL(0:0/16:0/16:0/16:0) => 2-MLCL(16:0/16:0/16:0/0:0)
13. 2-MLCL(16:0/16:0/16:0/0:0) => 2-MLCL(16:0/16:0/16:0/0:0) (the change is not specified)
14. 2-MLCL(16:0/16:0/16:0/0:0) => CL(14:0/18:1(11Z)/18:1(11Z)/22:0); catalysed by transacylase Taz1p (CENPK1137D_1833)

## References
PMID 8196651, PMID 7961476, PMID 15210723, PMID 7476212, PMID 8789261, PMID 9169874, PMID 11544256, PMID 8196765, PMID 24374639, PMID 7608137, PMID 1332308, PMID 8972579, PMID 8203164